Stanieria-Cyanosphaera (paromita98/RECONSTRUCTION-OF-GENOME-SCALE-METABOLIC-MODEL): D-galactose detoxification
Organism: Stanieria cyanosphaera
3 reactions and 3 genes.

1. UDPglucose 4-epimerase, EC 5.1.3.2
   UDP-glucose ⇌ UDP-galactose  (cytosol)
   Genes: NC_019748_1_1519955_1518984 or NC_019748_1_628620_629588 or NC_019748_1_724791_723814

2. UDP-N-acetyl-D-glucosamine 4-epimerase, EC 5.1.3.2
   UDP-N-acetylglucosamine ⇌ UDP-N-acetyl-D-galactosamine  (cytosol)
   Genes: NC_019748_1_1519955_1518984 or NC_019748_1_628620_629588 or NC_019748_1_724791_723814

3. dTDPglucose 4-epimerase, EC 5.1.3.2
   dTDPglucose ⇌ dTDP-galactose  (cytosol)
   Genes: NC_019748_1_1519955_1518984 or NC_019748_1_628620_629588 or NC_019748_1_724791_723814